One subsystem of 525284.18 (emmamglass/PATHGENN), a genome-scale metabolic model of Gardnerella vaginalis ATCC 14019: 15 reactions and 18 genes.
The model file names no subsystems; reactions are grouped by the subsystem or pathway that their identifiers have in BiGG, VMH, KEGG or MetaCyc, so a group may be only a fragment of its pathway.
The model names genes by KEGG entries, such as gvg:HMPREF0421_20456. These are probably homologs, not this organism's own genes.

1. L-Serine hydro-lyase (deaminating), EC 4.3.1.17
   L-Serine ⇌ Dehydroalanine + H2O  (cytosol)
   Genes: gvg:HMPREF0421_20456

2. 3-Mercaptolactate:NAD+ oxidoreductase, EC 1.1.1.27
   3-Mercaptolactate + NAD ⇌ NADH + H+ + Mercaptopyruvate  (cytosol)
   Genes: gvg:HMPREF0421_20719 or gvg:HMPREF0421_20527

3. CGT, EC 2.6.1.1, 2.6.1.3
   Mercaptopyruvate + L-Glutamate ⇌ L-Cysteine + 2-Oxoglutarate  (cytosol)
   Genes: gvg:HMPREF0421_20325

4. L-Cysteate:2-oxoglutarate aminotransferase, EC 2.6.1.1
   L-Cysteate + 2-Oxoglutarate ⇌ 3-Sulfopyruvate + L-Glutamate  (cytosol)
   Genes: gvg:HMPREF0421_20325

5. 3-Sulfino-L-Alanine:2-Oxoglutarate Aminotransferase, EC 2.6.1.1
   3-Sulfinoalanine + 2-Oxoglutarate ⇌ 3-Sulfinopyruvate + L-Glutamate  (cytosol)
   Genes: gvg:HMPREF0421_20325

6. Serine Acetyltransferase, EC 2.3.1.30
   Acetyl-CoA + L-Serine ⇌ O-Acetyl-L-serine + CoA  (cytosol)
   Genes: gvg:HMPREF0421_21032 or mpl:Mpal_1220

7. Cysteine Synthase, EC 2.5.1.47, 2.5.1.65
   H2S + O-Acetyl-L-serine → Acetate + L-Cysteine  (cytosol)
   Genes: gvg:HMPREF0421_21031 or pfla:Pflav_073950

8. 5'-methylthioadenosine nucleosidase, EC 3.2.2.16, 3.2.2.9
   H2O + 5-Methylthioadenosine ⇌ 5-Methylthio-D-ribose + Adenine  (cytosol)
   Genes: gvg:HMPREF0421_20379 or gvg:HMPREF0421_20349

9. S-Adenosyl-L-homocysteine homocysteinylribohydrolase, EC 3.2.2.9
   H2O + S-Adenosyl-homocysteine ⇌ S-Ribosylhomocysteine + Adenine  (cytosol)
   Genes: gvg:HMPREF0421_20379 or gvg:HMPREF0421_20349

10. S-(5-deoxy-D-ribos-5-yl)-L-homocysteine homocysteine-lyase[(4S)-4,5-dihydroxypentan-2,3-dione-forming], EC 4.4.1.21
   S-Ribosylhomocysteine → N-(3-Oxododecanoyl)homoserine lactone + Homocysteine  (cytosol)
   Genes: gvg:HMPREF0421_20913

11. 5-Methyltetrahydropteroyltriglutamate---Homocysteine S-Methyltransferase, EC 2.1.1.14
   Homocysteine + 5-Methyltetrahydropteroyltri-L-glutamate → Tetrahydropteroyltri-L-glutamate + L-Methionine  (cytosol)
   Genes: gvg:HMPREF0421_20744 or gvh:HMPREF9231_0819

12. Methionine Adenosyltransferase, EC 2.5.1.6
   L-Methionine + H2O + ATP → S-Adenosyl-L-methionine + Phosphate + PPi + H+  (cytosol)
   Genes: gvg:HMPREF0421_20762

13. DNA (cytosine-5-)-methyltransferase, EC 2.1.1.37
   DNA cytosine + S-Adenosyl-L-methionine ⇌ S-Adenosyl-homocysteine + DNA 5-methylcytosine + H+  (cytosol)
   Genes: ank:AnaeK_3948 or gvg:HMPREF0421_21313

14. ADENOSYLHOMOCYSTEINASE-RXN, EC 3.3.1.1
   H2O + S-Adenosyl-homocysteine ⇌ Homocysteine + Adenosine  (cytosol)
   Genes: gvg:HMPREF0421_20382

15. 5-Methyltetrahydrofolate:L-homocysteine S-methyltransferase, EC 2.1.1.13
   5-Methyltetrahydrofolate + Homocysteine ⇌ L-Methionine + Tetrahydrofolate  (cytosol)
   Genes: daa:AKL17_2636

Genes: gvg:HMPREF0421_20762, gvg:HMPREF0421_20744, gvh:HMPREF9231_0819, gvg:HMPREF0421_20325, gvg:HMPREF0421_20913, ank:AnaeK_3948, gvg:HMPREF0421_21313, gvg:HMPREF0421_20456, daa:AKL17_2636, gvg:HMPREF0421_20719, gvg:HMPREF0421_20527, gvg:HMPREF0421_21032, mpl:Mpal_1220, gvg:HMPREF0421_21031, pfla:Pflav_073950, gvg:HMPREF0421_20379, gvg:HMPREF0421_20349, gvg:HMPREF0421_20382

Subsystem: Cysteine and methionine metabolism